Biosynthesis of cofactors - Actinomyces graevenitzii
KEGG pathway agh01240
Organism: Actinomyces graevenitzii (Prokaryotes > Bacteria > Actinomycetota > Actinomyces)
Projected from a reference pathway through KEGG orthologs, so not all of it need apply to this organism.
Class: Pathway map

Pyrimidine ribonucleotide biosynthesis, UMP => UDP/UTP,CDP/CTP (module M00052, complete in this genome):
Step 1: UMP <=> UDP. ATP + UMP <=> ADP + UDP (R00158, EC 2.7.4.22). Catalysed by uridylate kinase: pyrH (M3I41_05620).
Step 2: UDP <=> UTP. ATP + UDP <=> ADP + UTP (R00156, EC 2.7.4.6). Catalysed by nucleoside-diphosphate kinase: ndk (M3I41_03545).
Step 3: UTP => CTP. ATP + UTP + Ammonia <=> ADP + Orthophosphate + CTP (R00571, EC 6.3.4.2). Catalysed by CTP synthase: M3I41_06540. Alternatively: ATP + UTP + L-Glutamine + H2O <=> ADP + Orthophosphate + CTP + L-Glutamate (R00573, EC 6.3.4.2). Catalysed by CTP synthase: M3I41_06540.
Step 4: CTP <=> CDP. ATP + CDP <=> ADP + CTP (R00570, EC 2.7.4.6). Catalysed by nucleoside-diphosphate kinase: ndk.

Adenine ribonucleotide biosynthesis, IMP => ADP,ATP (module M00049, complete in this genome):
Step 1: IMP => N6-(1,2-Dicarboxyethyl)-AMP. GTP + IMP + L-Aspartate <=> GDP + Orthophosphate + N6-(1,2-Dicarboxyethyl)-AMP (R01135, EC 6.3.4.4). Catalysed by adenylosuccinate synthase: M3I41_01045.
Step 2: N6-(1,2-Dicarboxyethyl)-AMP => AMP. N6-(1,2-Dicarboxyethyl)-AMP <=> Fumarate + AMP (R01083, EC 4.3.2.2). Catalysed by adenylosuccinate lyase: purB (M3I41_00465).
Step 3: AMP => ADP. ATP + AMP <=> 2 ADP (R00127, EC 2.7.4.3). Catalysed by adenylate kinase: M3I41_07570.
Step 4: ADP => ATP. ATP + NDP <=> ADP + Nucleoside triphosphate (R00331, EC 2.7.4.6). Catalysed by nucleoside-diphosphate kinase: ndk.

C1-unit interconversion, prokaryotes (module M00140, complete in this genome):
Step 1: Tetrahydrofolate => 5,10-Methylenetetrahydrofolate. 5,10-Methylenetetrahydrofolate + Glycine + H2O <=> Tetrahydrofolate + L-Serine (R00945, EC 2.1.2.1). Catalysed by glycine hydroxymethyltransferase: M3I41_06970.
Step 2: 5,10-Methylenetetrahydrofolate <=> 5,10-Methenyltetrahydrofolate. 5,10-Methylenetetrahydrofolate + NADP+ <=> 5,10-Methenyltetrahydrofolate + NADPH (R01220, EC 1.5.1.5). Catalysed by methylenetetrahydrofolate dehydrogenase (NADP+) / methenyltetrahydrofolate cyclohydrolase: M3I41_06965.
Step 3: 5,10-Methenyltetrahydrofolate <=> 10-Formyltetrahydrofolate. 5,10-Methenyltetrahydrofolate + H2O <=> 10-Formyltetrahydrofolate + H+ (R01655, EC 3.5.4.9). Catalysed by methylenetetrahydrofolate dehydrogenase (NADP+) / methenyltetrahydrofolate cyclohydrolase: M3I41_06965.
Step 4: 10-Formyltetrahydrofolate => Tetrahydrofolate. Tetrahydrofolate + Formate + ATP <=> ADP + Orthophosphate + 10-Formyltetrahydrofolate (R00943, EC 6.3.4.3). Catalysed by formate--tetrahydrofolate ligase: M3I41_05210.

Lipoic acid biosynthesis, plants and bacteria, octanoyl-ACP => dihydrolipoyl-E2/H (module M00881, complete in this genome):
Step 1: Octanoyl-[acp] => [Lipoyl-carrier protein E2]-N6-octanoyl-L-lysine. Octanoyl-[acp] + Lipoyl-carrier protein E2 <=> [Lipoyl-carrier protein E2]-N6-octanoyl-L-lysine + Acyl-carrier protein (R12427, EC 2.3.1.181). Catalysed by lipoyl(octanoyl) transferase: lipB (M3I41_04825).
Step 2: [Lipoyl-carrier protein E2]-N6-octanoyl-L-lysine => Enzyme N6-(dihydrolipoyl)lysine. [Lipoyl-carrier protein E2]-N6-octanoyl-L-lysine + [Fe-S] cluster scaffold protein carrying a [4Fe-4S]2+ cluster + 2 S-Adenosyl-L-methionine + 2 Reduced [2Fe-2S] ferredoxin + 8 H+ <=> Enzyme N6-(dihydrolipoyl)lysine + [Fe-S] cluster scaffold protein + 2 Hydrogen sulfide + 4 Fe2+ + 2 L-Methionine + 2 5'-Deoxyadenosine + 2 Oxidized [2Fe-2S] ferredoxin (R12423, EC 2.8.1.8). Catalysed by lipoyl synthase: M3I41_04830.
Step 3: From the substrate of step 1: Octanoyl-[acp] => [Glycine cleavage system H]-N6-octanoyl-L-lysine. Octanoyl-[acp] + Glycine cleavage system H <=> [Glycine cleavage system H]-N6-octanoyl-L-lysine + Acyl-carrier protein (R12428, EC 2.3.1.181). Catalysed by lipoyl(octanoyl) transferase: lipB.
Step 4: [Glycine cleavage system H]-N6-octanoyl-L-lysine => Dihydrolipoylprotein. [Glycine cleavage system H]-N6-octanoyl-L-lysine + [Fe-S] cluster scaffold protein carrying a [4Fe-4S]2+ cluster + 2 S-Adenosyl-L-methionine + 2 Reduced [2Fe-2S] ferredoxin + 8 H+ <=> Dihydrolipoylprotein + [Fe-S] cluster scaffold protein + 2 Hydrogen sulfide + 4 Fe2+ + 2 L-Methionine + 2 5'-Deoxyadenosine + 2 Oxidized [2Fe-2S] ferredoxin (R12424, EC 2.8.1.8). Catalysed by lipoyl synthase: M3I41_04830.

Heme biosynthesis, plants and bacteria, glutamate => heme (module M00121, partly present):
Step 1: L-Glutamate => L-Glutamyl-tRNA(Glu). tRNA(Glu) + L-Glutamate + ATP <=> L-Glutamyl-tRNA(Glu) + Diphosphate + AMP (R05578, EC 6.1.1.17). Catalysed by glutamyl-tRNA synthetase: gltX (M3I41_06025).
Step 2: L-Glutamyl-tRNA(Glu) => (S)-4-Amino-5-oxopentanoate. Reaction R04109. No gene is listed for this step.
Step 3: (S)-4-Amino-5-oxopentanoate => 5-Aminolevulinate. 5-Aminolevulinate <=> (S)-4-Amino-5-oxopentanoate (R02272, EC 5.4.3.8). Catalysed by glutamate-1-semialdehyde 2,1-aminomutase: M3I41_00735.
Step 4: 5-Aminolevulinate => Porphobilinogen. 2 5-Aminolevulinate <=> Porphobilinogen + 2 H2O (R00036, EC 4.2.1.24). Catalysed by porphobilinogen synthase: hemB (M3I41_00740).
Step 5: Porphobilinogen => Hydroxymethylbilane. 4 Porphobilinogen + H2O <=> Hydroxymethylbilane + 4 Ammonia (R00084, EC 2.5.1.61). Catalysed by hydroxymethylbilane synthase: hemC (M3I41_00750).
Step 6: Hydroxymethylbilane => Uroporphyrinogen III. Reaction R03165. No gene is listed for this step.
Step 7: Uroporphyrinogen III => Coproporphyrinogen III. Uroporphyrinogen III <=> Coproporphyrinogen III + 4 CO2 (R03197, EC 4.1.1.37). Catalysed by uroporphyrinogen decarboxylase: M3I41_00760.
Step 8: Coproporphyrinogen III => Protoporphyrinogen IX. Reaction R03220 or R06895. No gene is listed for this step.
Step 9: Protoporphyrinogen IX => Protoporphyrin. Reaction R03222 or R09489 or R12605. No gene is listed for this step.
Step 10: Protoporphyrin => Heme. Protoporphyrin + Fe2+ <=> Heme + 2 H+ (R00310, EC 4.98.1.1). Catalysed by protoporphyrin/coproporphyrin ferrochelatase: M3I41_00770.

De novo pyrimidine biosynthesis, glutamine (+ PRPP) => UMP (module M00051, partly present):
Step 1: L-Glutamine => Carbamoyl phosphate. Reaction R00575. No gene is listed for this step.
Step 2: Carbamoyl phosphate => N-Carbamoyl-L-aspartate. Carbamoyl phosphate + L-Aspartate <=> Orthophosphate + N-Carbamoyl-L-aspartate (R01397, EC 2.1.3.2). Catalysed by aspartate carbamoyltransferase catalytic subunit: M3I41_04360.
Step 3: N-Carbamoyl-L-aspartate => (S)-Dihydroorotate. (S)-Dihydroorotate + H2O <=> N-Carbamoyl-L-aspartate (R01993, EC 3.5.2.3). Catalysed by dihydroorotase: M3I41_04365.
Step 4: (S)-Dihydroorotate => Orotate. (S)-Dihydroorotate + Quinone <=> Orotate + Hydroquinone (R01868, EC 1.3.5.2). Catalysed by dihydroorotate dehydrogenase: M3I41_06475.
Step 5: Orotate + 5-Phospho-alpha-D-ribose 1-diphosphate => Orotidine 5'-phosphate. Orotidine 5'-phosphate + Diphosphate <=> Orotate + 5-Phospho-alpha-D-ribose 1-diphosphate (R01870, EC 2.4.2.10). Catalysed by orotate phosphoribosyltransferase: pyrE (M3I41_01010).
Step 6: Orotidine 5'-phosphate => UMP. Orotidine 5'-phosphate <=> UMP + CO2 (R00965, EC 4.1.1.23). Catalysed by orotidine-5'-phosphate decarboxylase: pyrF (M3I41_04370).

Pantothenate biosynthesis, valine/L-aspartate => pantothenate (module M00119, partly present):
Step 1: L-Valine <=> 3-Methyl-2-oxobutanoic acid. L-Valine + 2-Oxoglutarate <=> 3-Methyl-2-oxobutanoic acid + L-Glutamate (R01214, EC 2.6.1.42). Catalysed by branched-chain amino acid aminotransferase: M3I41_05320.
Step 2: 3-Methyl-2-oxobutanoic acid => 2-Dehydropantoate. 5,10-Methylenetetrahydrofolate + 3-Methyl-2-oxobutanoic acid + H2O <=> Tetrahydrofolate + 2-Dehydropantoate (R01226, EC 2.1.2.11). Catalysed by 3-methyl-2-oxobutanoate hydroxymethyltransferase: panB (M3I41_05080).
Step 3: 2-Dehydropantoate => (R)-Pantoate. Reaction R02472. No gene is listed for this step.
Step 4: New starting compound: L-Aspartate => beta-Alanine. L-Aspartate <=> beta-Alanine + CO2 (R00489, EC 4.1.1.11). Catalysed by aspartate 1-decarboxylase: M3I41_07725.
Step 5: (R)-Pantoate + beta-Alanine => Pantothenate. ATP + (R)-Pantoate + beta-Alanine <=> AMP + Diphosphate + Pantothenate (R02473, EC 6.3.2.1). Catalysed by pantoate--beta-alanine ligase: panC (M3I41_07730).

Further reactions:
(1R,6R)-6-Hydroxy-2-succinylcyclohexa-2,4-diene-1-carboxylate => 2-Succinylbenzoate. 2-Succinylbenzoate + H2O <=> (1R,6R)-6-Hydroxy-2-succinylcyclohexa-2,4-diene-1-carboxylate (R04031, EC 4.2.1.113). Catalysed by o-succinylbenzoate synthase: M3I41_01715.
2-Succinylbenzoyl-CoA => 1,4-Dihydroxy-2-naphthoyl-CoA. 2-Succinylbenzoyl-CoA <=> 1,4-Dihydroxy-2-naphthoyl-CoA + H2O (R07263, EC 4.1.3.36). Catalysed by naphthoate synthase: M3I41_01705.
Malonyl-[acp] methyl ester => 3-Ketoglutaryl-[acp] methyl ester. Malonyl-[acp] methyl ester + Malonyl-[acyl-carrier protein] <=> 3-Ketoglutaryl-[acp] methyl ester + CO2 + Acyl-carrier protein (R10115, EC 2.3.1.179). Catalysed by 3-oxoacyl-[acyl-carrier-protein] synthase II: M3I41_06415.
3-Ketoglutaryl-[acp] methyl ester => 3-Hydroxyglutaryl-[acp] methyl ester. 3-Ketoglutaryl-[acp] methyl ester + NADPH + H+ <=> 3-Hydroxyglutaryl-[acp] methyl ester + NADP+ (R10116, EC 1.1.1.100). Catalysed by 3-oxoacyl-[acyl-carrier protein] reductase: M3I41_03615.
Glutaryl-[acp] methyl ester => 3-Ketopimeloyl-[acp] methyl ester. Glutaryl-[acp] methyl ester + Malonyl-[acyl-carrier protein] <=> 3-Ketopimeloyl-[acp] methyl ester + CO2 + Acyl-carrier protein (R10119, EC 2.3.1.179). Catalysed by 3-oxoacyl-[acyl-carrier-protein] synthase II: M3I41_06415.
3-Ketopimeloyl-[acp] methyl ester => 3-Hydroxypimeloyl-[acp] methyl ester. 3-Ketopimeloyl-[acp] methyl ester + NADPH + H+ <=> 3-Hydroxypimeloyl-[acp] methyl ester + NADP+ (R10120, EC 1.1.1.100). Catalysed by 3-oxoacyl-[acyl-carrier protein] reductase: M3I41_03615.
Riboflavin => FMN. ATP + Riboflavin <=> ADP + FMN (R00549, EC 2.7.1.26). Catalysed by riboflavin kinase / FMN adenylyltransferase: M3I41_05535.
FMN => FAD. ATP + FMN <=> Diphosphate + FAD (R00161, EC 2.7.7.2). Catalysed by riboflavin kinase / FMN adenylyltransferase: M3I41_05535.
Thiamin monophosphate => Thiamin diphosphate. ATP + Thiamin monophosphate <=> ADP + Thiamin diphosphate (R00617, EC 2.7.4.16). Catalysed by thiamine-monophosphate kinase: thiL (M3I41_05125).
1,4-Dihydroxy-2-naphthoate + all-trans-Polyprenyl diphosphate => Demethylmenaquinol. all-trans-Polyprenyl diphosphate + 1,4-Dihydroxy-2-naphthoate <=> Demethylmenaquinol + Diphosphate + CO2 (R10757, EC 2.5.1.74). Catalysed by 1,4-dihydroxy-2-naphthoate polyprenyltransferase: M3I41_01700.
Demethylmenaquinol => Menaquinol. Demethylmenaquinol + S-Adenosyl-L-methionine <=> Menaquinol + S-Adenosyl-L-homocysteine (R09736, EC 2.1.1.163). Catalysed by demethylmenaquinone methyltransferase / 2-methoxy-6-polyprenyl-1,4-benzoquinol methylase: M3I41_01735.
2-Methoxy-6-all-trans-polyprenyl-1,4-benzoquinol => 5-Methoxy-2-methyl-3-(all-trans-polyprenyl)benzene-1,4-diol. S-Adenosyl-L-methionine + 2-Methoxy-6-all-trans-polyprenyl-1,4-benzoquinol <=> S-Adenosyl-L-homocysteine + 5-Methoxy-2-methyl-3-(all-trans-polyprenyl)benzene-1,4-diol (R09737, EC 2.1.1.201). Catalysed by demethylmenaquinone methyltransferase / 2-methoxy-6-polyprenyl-1,4-benzoquinol methylase: M3I41_01735.
Coproporphyrin III => Fe-coproporphyrin III. Fe-coproporphyrin III + 2 H+ <=> Coproporphyrin III + Fe2+ (R11329, EC 4.99.1.9). Catalysed by protoporphyrin/coproporphyrin ferrochelatase: M3I41_00770.
Nicotinate D-ribonucleotide => Deamino-NAD+. ATP + Nicotinate D-ribonucleotide <=> Diphosphate + Deamino-NAD+ (R03005, EC 2.7.7.18). Catalysed by nicotinate-nucleotide adenylyltransferase: nadD (M3I41_03250).
Deamino-NAD+ => NAD+. ATP + Deamino-NAD+ + L-Glutamine + H2O <=> AMP + Diphosphate + NAD+ + L-Glutamate (R00257, EC 6.3.5.1). Catalysed by NAD+ synthase (glutamine-hydrolysing): M3I41_08600.
D-Fructose 6-phosphate => D-Mannose 6-phosphate. D-Mannose 6-phosphate <=> D-Fructose 6-phosphate (R00772, EC 5.3.1.8). Catalysed by mannose-6-phosphate isomerase: manA (M3I41_02670).
6-(Hydroxymethyl)-7,8-dihydropterin => Dihydropteroate. 6-(Hydroxymethyl)-7,8-dihydropterin + 4-Aminobenzoate <=> Dihydropteroate + H2O (R03066, EC 2.5.1.15). Catalysed by dihydropteroate synthase: folP (M3I41_07790).
6-Hydroxymethyl-7,8-dihydropterin diphosphate => Dihydropteroate. 6-Hydroxymethyl-7,8-dihydropterin diphosphate + 4-Aminobenzoate <=> Diphosphate + Dihydropteroate (R03067, EC 2.5.1.15). Catalysed by dihydropteroate synthase: folP.
Dihydropteroate => Dihydrofolate. ATP + Dihydropteroate + L-Glutamate <=> ADP + Orthophosphate + Dihydrofolate (R02237, EC 6.3.2.12, 6.3.2.17). Catalysed by dihydrofolate synthase / folylpolyglutamate synthase: M3I41_03525.
D-Glucose 1-phosphate => UDP-glucose. UTP + D-Glucose 1-phosphate <=> Diphosphate + UDP-glucose (R00289, EC 2.7.7.9). Catalysed by UTP--glucose-1-phosphate uridylyltransferase: M3I41_04115.
D-4'-Phosphopantothenate => (R)-4'-Phosphopantothenoyl-L-cysteine. CTP + D-4'-Phosphopantothenate + L-Cysteine <=> CMP + Diphosphate + (R)-4'-Phosphopantothenoyl-L-cysteine (R04231, EC 6.3.2.5). Catalysed by phosphopantothenoylcysteine decarboxylase / phosphopantothenate---cysteine ligase: M3I41_04390.
(R)-4'-Phosphopantothenoyl-L-cysteine => Pantetheine 4'-phosphate. (R)-4'-Phosphopantothenoyl-L-cysteine <=> Pantetheine 4'-phosphate + CO2 (R03269, EC 4.1.1.36). Catalysed by phosphopantothenoylcysteine decarboxylase / phosphopantothenate---cysteine ligase: M3I41_04390.
Pantetheine 4'-phosphate => Dephospho-CoA. ATP + Pantetheine 4'-phosphate <=> Diphosphate + Dephospho-CoA (R03035, EC 2.7.7.3). Catalysed by pantetheine-phosphate adenylyltransferase: coaD (M3I41_03160).
Pantothenate => D-4'-Phosphopantothenate. ATP + Pantothenate <=> ADP + D-4'-Phosphopantothenate (R03018, EC 2.7.1.33). Catalysed by type I pantothenate kinase: coaA (M3I41_07470).
GTP => (8S)-3',8-Cyclo-7,8-dihydroguanosine 5'-triphosphate. GTP + S-Adenosyl-L-methionine + Reduced acceptor <=> (8S)-3',8-Cyclo-7,8-dihydroguanosine 5'-triphosphate + 5'-Deoxyadenosine + L-Methionine + Acceptor (R09394, EC 4.1.99.22). Catalysed by GTP 3',8-cyclase: moaA (M3I41_02860).
Adenylated molybdopterin => Molybdoenzyme molybdenum cofactor. Adenylated molybdopterin + Molybdate <=> Molybdoenzyme molybdenum cofactor + AMP + H2O (R09735, EC 2.10.1.1). Catalysed by molybdopterin molybdotransferase: M3I41_08560.
GTP => 7,8-Dihydroneopterin 3'-triphosphate. GTP + H2O <=> 7,8-Dihydroneopterin 3'-triphosphate + Formate (R00424, EC 3.5.4.16). Catalysed by GTP cyclohydrolase IA: folE (M3I41_07795).
NAD+ => NADP+. ATP + NAD+ <=> ADP + NADP+ (R00104, EC 2.7.1.23). Catalysed by NAD+ kinase: M3I41_06575.
Tetrahydrofolate <=> THF-L-glutamate. ATP + Tetrahydrofolate + L-Glutamate <=> ADP + Orthophosphate + THF-L-glutamate (R00942, EC 6.3.2.17). Catalysed by dihydrofolate synthase / folylpolyglutamate synthase: M3I41_03525.
Enzyme N6-(dihydrolipoyl)lysine <=> Enzyme N6-(lipoyl)lysine. Enzyme N6-(dihydrolipoyl)lysine + NAD+ <=> Enzyme N6-(lipoyl)lysine + NADH + H+ (R07618, EC 1.8.1.4). Catalysed by dihydrolipoyl dehydrogenase: lpdA (M3I41_04795).
Pyridoxal <=> Pyridoxal phosphate. ATP + Pyridoxal <=> ADP + Pyridoxal phosphate (R00174, EC 2.7.1.35). Catalysed by pyridoxine kinase: M3I41_08950.
L-Methionine => S-Adenosyl-L-methionine. Orthophosphate + Diphosphate + S-Adenosyl-L-methionine <=> ATP + L-Methionine + H2O (R00177, EC 2.5.1.6). Catalysed by S-adenosylmethionine synthetase: metK (M3I41_04395).
Nicotinamide => Nicotinate. Nicotinamide + H2O <=> Nicotinate + Ammonia (R01268, EC 3.5.1.19). Catalysed by nicotinamidase/pyrazinamidase: M3I41_08325.
Nicotinate => Nicotinate D-ribonucleotide. Nicotinate D-ribonucleotide + Diphosphate + ADP + Orthophosphate <=> Nicotinate + 5-Phospho-alpha-D-ribose 1-diphosphate + ATP + H2O + H+ (R01724, EC 6.3.4.21). Catalysed by nicotinate phosphoribosyltransferase: M3I41_06115.
Pyridoxine <=> Pyridoxine phosphate. ATP + Pyridoxine <=> ADP + Pyridoxine phosphate (R01909, EC 2.7.1.35). Catalysed by pyridoxine kinase: M3I41_08950.
THF-polyglutamate <=> THF-polyglutamate. ATP + THF-polyglutamate(n) + L-Glutamate <=> ADP + Orthophosphate + THF-polyglutamate(n+1) (R04241, EC 6.3.2.17). Catalysed by dihydrofolate synthase / folylpolyglutamate synthase: M3I41_03525.

Modules complete in this genome:
Adenine ribonucleotide biosynthesis, IMP => ADP,ATP (M00049)
Pyrimidine ribonucleotide biosynthesis, UMP => UDP/UTP,CDP/CTP (M00052)
C1-unit interconversion, prokaryotes (M00140)
Lipoic acid biosynthesis, plants and bacteria, octanoyl-ACP => dihydrolipoyl-E2/H (M00881)
